One subsystem of Path2Models BMID000000142350, a genome-scale metabolic model of Megamonas hypermegale ART12/1: 6 reactions and 6 genes.
The model assigns no subsystems; reactions are grouped by the KEGG pathway of their KEGG reaction, so a group may be only a fragment of its pathway. Arrows are two-way because the pipeline did not curate directions.

1. ATP:selenide, water phosphotransferase, EC 2.7.9.3
   H2O + ATP + hydrogen selenide <-> H(+) + selenophosphate + AMP + phosphate  (intracellular)
   Genes: MHY_22030
   KEGG R03595

2. Selenomethionine:tRNAMet ligase (AMP-forming), EC 6.1.1.10
   diphosphate(3-) + AMP + Sem-tRNA(Met) <-> L-selenomethionine + ATP + tRNA(Met)  (intracellular)
   Genes: MHY_18850
   KEGG R04773

3. 5-methyltetrahydropteroyltri-L-glutamate:L-selenohomocysteine Se-methyltransferase, EC 2.1.1.13, 2.1.1.14
   5 H(+) + L-selenomethionine + tetrahydropteroyltri-L-glutamate(4-) <-> 5 H(+) + selenohomocysteine + 5-methyltetrahydropteroyltri-L-glutamate(4-)  (intracellular)
   Genes: MHY_05560
   KEGG R09365

4. Selenocystathionine L-homocysteine-lyase (deaminating), EC 4.4.1.8
   2 H(+) + NH4(+) + pyruvate + selenohomocysteine <-> 2 H(+) + L-selenocystathionine + H2O  (intracellular)
   Genes: MHY_04050
   KEGG R04941

5. L-selenocysteine selenide-lyase (L-alanine-forming), EC 4.4.1.16
   H(+) + L-alanine zwitterion + an oxidized electron acceptor + hydrogen selenide <-> AH2 + L-selenocysteine zwitterion  (intracellular)
   Genes: MHY_26500 or MHY_26510
   KEGG R03599

6. Se-methyl-L-selenocysteine methaneselenol-lyase (deaminating; pyruvate-forming), EC 4.4.1.16
   H2O + Se-methyl-L-selenocysteine zwitterion <-> NH4(+) + pyruvate + methylselenol  (intracellular)
   Genes: MHY_26500 or MHY_26510
   KEGG R09366

Genes: MHY_22030, MHY_18850, MHY_26500, MHY_26510, MHY_04050, MHY_05560

Subsystem: Selenocompound metabolism